# Microbial metabolism in diverse environments - Pragia fontium (part 1 of 2)
KEGG pathway pfq01120
Organism: Pragia fontium (Prokaryotes > Bacteria > Enterobacteria > Pragia)
Genes are placed on KEGG's reference pathway by orthology. The organism may not use every step.
Class: Pathway map

## Pentose phosphate pathway (Pentose phosphate cycle) (module M00004, complete in this genome)
1. beta-D-Glucose 6-phosphate <=> D-Glucono-1,5-lactone 6-phosphate. beta-D-Glucose 6-phosphate + NADP+ <=> D-Glucono-1,5-lactone 6-phosphate + NADPH + H+ (R02736, EC 1.1.1.363, 1.1.1.49). Catalysed by glucose-6-phosphate 1-dehydrogenase: QQ39_09960. Alternatively: beta-D-Glucose 6-phosphate + NAD+ <=> D-Glucono-1,5-lactone 6-phosphate + NADH + H+ (R10907, EC 1.1.1.363). Catalysed by glucose-6-phosphate 1-dehydrogenase: QQ39_09960.
2. D-Glucono-1,5-lactone 6-phosphate <=> 6-Phospho-D-gluconate. D-Glucono-1,5-lactone 6-phosphate + H2O <=> 6-Phospho-D-gluconate (R02035, EC 3.1.1.31). Catalysed by 6-phosphogluconolactonase: QQ39_09955; 6-phosphogluconolactonase: QQ39_10140.
3. 6-Phospho-D-gluconate <=> D-Ribulose 5-phosphate. 6-Phospho-D-gluconate + NADP+ <=> D-Ribulose 5-phosphate + CO2 + NADPH + H+ (R01528, EC 1.1.1.44). Catalysed by 6-phosphogluconate dehydrogenase: QQ39_11725. Alternatively: 6-Phospho-D-gluconate + NAD+ <=> D-Ribulose 5-phosphate + CO2 + NADH + H+ (R10221, EC 1.1.1.343). Catalysed by 6-phosphogluconate dehydrogenase: QQ39_11725.
4. D-Ribulose 5-phosphate <=> D-Xylulose 5-phosphate (R01529, EC 5.1.3.1). Catalysed by ribulose-phosphate 3-epimerase: QQ39_01425.
5. From the product of step 3: D-Ribulose 5-phosphate <=> D-Ribose 5-phosphate. D-Ribose 5-phosphate <=> D-Ribulose 5-phosphate (R01056, EC 5.3.1.6). Catalysed by ribose 5-phosphate isomerase A: QQ39_03180; ribose 5-phosphate isomerase B: QQ39_15015.
6. D-Ribose 5-phosphate + D-Xylulose 5-phosphate <=> Sedoheptulose 7-phosphate + D-Glyceraldehyde 3-phosphate. Sedoheptulose 7-phosphate + D-Glyceraldehyde 3-phosphate <=> D-Ribose 5-phosphate + D-Xylulose 5-phosphate (R01641, EC 2.2.1.1). Catalysed by transketolase: QQ39_03130, QQ39_15025.
7. Sedoheptulose 7-phosphate + D-Glyceraldehyde 3-phosphate <=> D-Erythrose 4-phosphate + D-Fructose 6-phosphate (R08575, EC 2.2.1.2). Catalysed by transaldolase: QQ39_03940, QQ39_15020.
8. D-Erythrose 4-phosphate + D-Xylulose 5-phosphate <=> D-Fructose 6-phosphate + D-Glyceraldehyde 3-phosphate. D-Fructose 6-phosphate + D-Glyceraldehyde 3-phosphate <=> D-Erythrose 4-phosphate + D-Xylulose 5-phosphate (R01067, EC 2.2.1.1). Catalysed by transketolase: QQ39_03130, QQ39_15025.
9. D-Fructose 6-phosphate <=> alpha-D-Glucose 6-phosphate. alpha-D-Glucose 6-phosphate <=> D-Fructose 6-phosphate (R13199, EC 5.3.1.9). Catalysed by glucose-6-phosphate isomerase: pgi (QQ39_15745).
10. alpha-D-Glucose 6-phosphate <=> beta-D-Glucose 6-phosphate (R02739, EC 5.1.3.15, 5.3.1.9). Catalysed by glucose-6-phosphate 1-epimerase: QQ39_11265; glucose-6-phosphate isomerase: pgi.

## Homoprotocatechuate degradation, homoprotocatechuate => 2-oxohept-3-enedioate (module M00533, complete in this genome)
1. 3,4-Dihydroxyphenylacetate <=> 2-Hydroxy-5-carboxymethylmuconate semialdehyde. 3,4-Dihydroxyphenylacetate + Oxygen <=> 2-Hydroxy-5-carboxymethylmuconate semialdehyde (R03303, EC 1.13.11.15). Catalysed by 3,4-dihydroxyphenylacetate 2,3-dioxygenase: QQ39_14470.
2. 2-Hydroxy-5-carboxymethylmuconate semialdehyde <=> 5-Carboxymethyl-2-hydroxymuconate. 2-Hydroxy-5-carboxymethylmuconate semialdehyde + NAD+ + H2O <=> 5-Carboxymethyl-2-hydroxymuconate + NADH + H+ (R04418, EC 1.2.1.60). Catalysed by 5-carboxymethyl-2-hydroxymuconic-semialdehyde dehydrogenase: QQ39_14465.
3. 5-Carboxymethyl-2-hydroxymuconate <=> 5-Carboxy-2-oxohept-3-enedioate (R04379, EC 5.3.3.10). Catalysed by 5-carboxymethyl-2-hydroxymuconate isomerase: QQ39_02830, QQ39_14475.
4. 5-Carboxy-2-oxohept-3-enedioate <=> 2-Hydroxyhepta-2,4-dienedioate. 5-Carboxy-2-oxohept-3-enedioate <=> 2-Hydroxyhepta-2,4-dienedioate + CO2 (R04380, EC 4.1.1.68). Catalysed by 5-oxopent-3-ene-1,2,5-tricarboxylate decarboxylase / 2-hydroxyhepta-2,4-diene-1,7-dioate isomerase: QQ39_14455, QQ39_14460.
5. 2-Hydroxyhepta-2,4-dienedioate <=> 2-Oxohept-3-enedioate. 2-Oxohept-3-enedioate <=> 2-Hydroxyhepta-2,4-dienedioate (R04134, EC 5.3.3.-). Catalysed by 5-oxopent-3-ene-1,2,5-tricarboxylate decarboxylase / 2-hydroxyhepta-2,4-diene-1,7-dioate isomerase: QQ39_14455, QQ39_14460.

## Entner-Doudoroff pathway, glucose-6P => glyceraldehyde-3P + pyruvate (module M00008, complete in this genome)
1. beta-D-Glucose 6-phosphate <=> D-Glucono-1,5-lactone 6-phosphate. Reaction R02736 (QQ39_09960), as in step 1 of module M00004.
2. D-Glucono-1,5-lactone 6-phosphate <=> 6-Phospho-D-gluconate. Reaction R02035 (QQ39_09955, QQ39_10140), as in step 2 of module M00004.
3. 6-Phospho-D-gluconate <=> 2-Dehydro-3-deoxy-6-phospho-D-gluconate. 6-Phospho-D-gluconate <=> 2-Dehydro-3-deoxy-6-phospho-D-gluconate + H2O (R02036, EC 4.2.1.12). Catalysed by phosphogluconate dehydratase: QQ39_17545.
4. 2-Dehydro-3-deoxy-6-phospho-D-gluconate <=> D-Glyceraldehyde 3-phosphate + Pyruvate (R05605, EC 4.1.2.14). Catalysed by 2-dehydro-3-deoxyphosphogluconate aldolase / (4S)-4-hydroxy-2-oxoglutarate aldolase: QQ39_09950.

## Assimilatory sulfate reduction, sulfate => H2S (module M00176, complete in this genome)
1. Sulfate <=> Adenylyl sulfate. ATP + Sulfate <=> Diphosphate + Adenylyl sulfate (R00529, EC 2.7.7.4). Catalysed by sulfate adenylyltransferase subunit 1: cysN (QQ39_06200); sulfate adenylyltransferase subunit 2: QQ39_06195.
2. Adenylyl sulfate <=> 3'-Phosphoadenylyl sulfate. ATP + Adenylyl sulfate <=> ADP + 3'-Phosphoadenylyl sulfate (R00509, EC 2.7.1.25). Catalysed by adenylylsulfate kinase: QQ39_06205.
3. 3'-Phosphoadenylyl sulfate <=> Sulfite. Thioredoxin + 3'-Phosphoadenylyl sulfate <=> Thioredoxin disulfide + Sulfite + Adenosine 3',5'-bisphosphate (R02021, EC 1.8.4.8). Catalysed by phosphoadenosine phosphosulfate reductase: QQ39_06175.
4. Sulfite <=> Hydrogen sulfide. Hydrogen sulfide + 3 NADP+ + 3 H2O <=> Sulfite + 3 NADPH + 3 H+ (R00858, EC 1.8.1.2). Catalysed by sulfite reductase (NADPH) flavoprotein alpha-component: cysJ (QQ39_06165); sulfite reductase (NADPH) hemoprotein beta-component: QQ39_06170.

## Phosphate acetyltransferase-acetate kinase pathway, acetyl-CoA => acetate (module M00579, complete in this genome)
1. Acetyl-CoA <=> Acetyl phosphate. Acetyl-CoA + Orthophosphate <=> CoA + Acetyl phosphate (R00230, EC 2.3.1.8). Catalysed by phosphate acetyltransferase: QQ39_12185; putative phosphotransacetylase: QQ39_10960.
2. Acetyl phosphate <=> Acetate. ATP + Acetate <=> ADP + Acetyl phosphate (R00315, EC 2.7.2.1). Catalysed by acetate kinase: QQ39_12180.

## CAM (Crassulacean acid metabolism), dark (module M00168, complete in this genome)
1. Phosphoenolpyruvate + CO2 <=> Oxaloacetate. Orthophosphate + Oxaloacetate <=> H2O + Phosphoenolpyruvate + CO2 (R00345, EC 4.1.1.31). Catalysed by phosphoenolpyruvate carboxylase: QQ39_16740.
2. Oxaloacetate <=> (S)-Malate. (S)-Malate + NAD+ <=> Oxaloacetate + NADH + H+ (R00342, EC 1.1.1.37). Catalysed by malate dehydrogenase: QQ39_02305.

## Reductive citrate cycle (Arnon-Buchanan cycle) (module M00173, partly present)
1. Acetyl-CoA <=> Pyruvate. 2 Reduced ferredoxin + Acetyl-CoA + CO2 + 2 H+ <=> 2 Oxidized ferredoxin + Pyruvate + CoA (R01196, EC 1.2.7.1). Catalysed by pyruvate-ferredoxin/flavodoxin oxidoreductase: QQ39_08560. Alternatively: Pyruvate + CoA + Oxidized flavodoxin <=> Acetyl-CoA + CO2 + Reduced flavodoxin (R10866, EC 1.2.8.1). Catalysed by pyruvate-ferredoxin/flavodoxin oxidoreductase: QQ39_08560.
2. Pyruvate <=> Phosphoenolpyruvate. ATP + Pyruvate + H2O <=> AMP + Phosphoenolpyruvate + Orthophosphate (R00199, EC 2.7.9.2). Catalysed by pyruvate, water dikinase: QQ39_08525.
3. Phosphoenolpyruvate <=> Oxaloacetate. Reaction R00345 (QQ39_16740), as in step 1 of module M00168.
4. Oxaloacetate <=> (S)-Malate. Reaction R00342 (QQ39_02305), as in step 2 of module M00168.
5. (S)-Malate <=> Fumarate. (S)-Malate <=> Fumarate + H2O (R01082, EC 4.2.1.2). Catalysed by fumarate hydratase, class I: QQ39_17110; fumarate hydratase, class II: fumC (QQ39_09410).
6. Fumarate <=> Succinate. Quinone + Succinate <=> Hydroquinone + Fumarate (R02164, EC 1.3.5.1). Catalysed by succinate dehydrogenase flavoprotein subunit: QQ39_01995, QQ39_16080; succinate dehydrogenase iron-sulfur subunit: QQ39_01990, QQ39_16085; succinate dehydrogenase subunit C: QQ39_01985, QQ39_16090; succinate dehydrogenase subunit D: QQ39_01980, QQ39_16095.
7. Succinate <=> Succinyl-CoA. ATP + Succinate + CoA <=> ADP + Orthophosphate + Succinyl-CoA (R00405, EC 6.2.1.5). Catalysed by succinyl-CoA synthetase alpha subunit: QQ39_07340; succinyl-CoA synthetase beta subunit: sucC (QQ39_07335).
8. Succinyl-CoA <=> 2-Oxoglutarate. Reaction R01197. No gene is listed for this step.
9. 2-Oxoglutarate <=> Isocitrate. Isocitrate + NADP+ <=> 2-Oxoglutarate + CO2 + NADPH + H+ (R00267, EC 1.1.1.42). Catalysed by isocitrate dehydrogenase: QQ39_07940.
10. Isocitrate <=> cis-Aconitate. Isocitrate <=> cis-Aconitate + H2O (R01900, EC 4.2.1.3). Catalysed by aconitate hydratase: QQ39_14540; aconitate hydratase 2 / 2-methylisocitrate dehydratase: QQ39_04625.
11. cis-Aconitate <=> Citrate. Citrate <=> cis-Aconitate + H2O (R01325, EC 4.2.1.3). Catalysed by aconitate hydratase: QQ39_14540; aconitate hydratase 2 / 2-methylisocitrate dehydratase: QQ39_04625.
12. Citrate <=> (3S)-Citryl-CoA. Reaction R01322. No gene is listed for this step.
13. (3S)-Citryl-CoA <=> Oxaloacetate + Acetyl-CoA. Reaction R00354. No gene is listed for this step.

## Reductive pentose phosphate cycle (Calvin cycle) (module M00165, partly present)
1. CO2 + D-Ribulose 1,5-bisphosphate <=> 3-Phospho-D-glycerate. Reaction R00024. No gene is listed for this step.
2. 3-Phospho-D-glycerate <=> 3-Phospho-D-glyceroyl phosphate. ATP + 3-Phospho-D-glycerate <=> ADP + 3-Phospho-D-glyceroyl phosphate (R01512, EC 2.7.2.3). Catalysed by phosphoglycerate kinase: QQ39_03135.
3. 3-Phospho-D-glyceroyl phosphate <=> D-Glyceraldehyde 3-phosphate. D-Glyceraldehyde 3-phosphate + Orthophosphate + NAD+ <=> 3-Phospho-D-glyceroyl phosphate + NADH + H+ (R01061, EC 1.2.1.12). Catalysed by glyceraldehyde 3-phosphate dehydrogenase (phosphorylating): QQ39_11260.
4. D-Glyceraldehyde 3-phosphate <=> Glycerone phosphate (R01015, EC 5.3.1.1). Catalysed by triosephosphate isomerase (TIM): QQ39_16940.
5. D-Glyceraldehyde 3-phosphate + Glycerone phosphate <=> D-Fructose 1,6-bisphosphate. D-Fructose 1,6-bisphosphate <=> Glycerone phosphate + D-Glyceraldehyde 3-phosphate (R01068, EC 4.1.2.13). Catalysed by fructose-bisphosphate aldolase, class II: QQ39_03140.
6. D-Fructose 1,6-bisphosphate <=> D-Fructose 6-phosphate. D-Fructose 1,6-bisphosphate + H2O <=> D-Fructose 6-phosphate + Orthophosphate (R00762, EC 3.1.3.11). Catalysed by fructose-1,6-bisphosphatase II: QQ39_16820; fructose-1,6-bisphosphatase I: QQ39_02290.
7. D-Fructose 6-phosphate + D-Glyceraldehyde 3-phosphate <=> D-Erythrose 4-phosphate + D-Xylulose 5-phosphate. Reaction R01067 (QQ39_03130, QQ39_15025), as in step 8 of module M00004.
8. D-Erythrose 4-phosphate + Glycerone phosphate <=> Sedoheptulose 1,7-bisphosphate. Sedoheptulose 1,7-bisphosphate <=> Glycerone phosphate + D-Erythrose 4-phosphate (R01829, EC 4.1.2.13). Catalysed by fructose-bisphosphate aldolase, class II: QQ39_03140.
9. From the product of step 7: D-Erythrose 4-phosphate + D-Fructose 6-phosphate <=> Sedoheptulose 7-phosphate + D-Glyceraldehyde 3-phosphate. Reaction R08575 (QQ39_03940, QQ39_15020), as in step 7 of module M00004.
10. From the product of step 8: Sedoheptulose 1,7-bisphosphate <=> Sedoheptulose 7-phosphate. Reaction R01845. No gene is listed for this step.
11. Sedoheptulose 7-phosphate + D-Glyceraldehyde 3-phosphate <=> D-Ribose 5-phosphate + D-Xylulose 5-phosphate. Reaction R01641 (QQ39_03130, QQ39_15025), as in step 6 of module M00004.
12. D-Ribose 5-phosphate <=> D-Ribulose 5-phosphate. Reaction R01056 (QQ39_03180, QQ39_15015), as in step 5 of module M00004.
13. From the product of step 11: D-Xylulose 5-phosphate <=> D-Ribulose 5-phosphate. Reaction R01529 (QQ39_01425), as in step 4 of module M00004.
14. D-Ribulose 5-phosphate <=> D-Ribulose 1,5-bisphosphate. Reaction R01523. No gene is listed for this step.

## Formaldehyde assimilation, serine pathway (module M00346, partly present)
1. Glycine <=> L-Serine. 5,10-Methylenetetrahydrofolate + Glycine + H2O <=> Tetrahydrofolate + L-Serine (R00945, EC 2.1.2.1). Catalysed by glycine hydroxymethyltransferase: QQ39_13720.
2. L-Serine <=> Hydroxypyruvate. Reaction R00588. No gene is listed for this step.
3. Hydroxypyruvate <=> D-Glycerate. D-Glycerate + NAD+ <=> Hydroxypyruvate + NADH + H+ (R01388, EC 1.1.1.29, 1.1.1.81). Catalysed by glycerate dehydrogenase: QQ39_02540; glyoxylate/hydroxypyruvate/2-ketogluconate reductase: QQ39_00610.
4. D-Glycerate <=> 2-Phospho-D-glycerate. D-Glycerate + ATP <=> 2-Phospho-D-glycerate + ADP (R08572, EC 2.7.1.165). Catalysed by glycerate 2-kinase: QQ39_03405, QQ39_04705.
5. 2-Phospho-D-glycerate <=> Phosphoenolpyruvate. 2-Phospho-D-glycerate <=> Phosphoenolpyruvate + H2O (R00658, EC 4.2.1.11). Catalysed by enolase 1/2/3: eno (QQ39_05425).
6. Phosphoenolpyruvate <=> Oxaloacetate. Reaction R00345 (QQ39_16740), as in step 1 of module M00168.
7. Oxaloacetate <=> (S)-Malate. Reaction R00342 (QQ39_02305), as in step 2 of module M00168.
8. (S)-Malate <=> L-Malyl-CoA. Reaction R01256. No gene is listed for this step.
9. L-Malyl-CoA <=> Glyoxylate. Reaction R00473. No gene is listed for this step.
10. Glyoxylate <=> Glycine. Reaction R00588. No gene is listed for this step.

## Galacturonate degradation, bacteria, galacturonate => pyruvate + glyceraldehyde-3P (module M00631, partly present)
1. D-Galacturonate <=> D-Tagaturonate (R01983, EC 5.3.1.12). Catalysed by glucuronate isomerase: QQ39_02770.
2. D-Tagaturonate <=> D-Altronate. Reaction R02555. No gene is listed for this step.
3. D-Altronate <=> 2-Dehydro-3-deoxy-D-gluconate. D-Altronate <=> 2-Dehydro-3-deoxy-D-gluconate + H2O (R01540, EC 4.2.1.7). Catalysed by altronate hydrolase: QQ39_00900.
4. 2-Dehydro-3-deoxy-D-gluconate <=> 2-Dehydro-3-deoxy-6-phospho-D-gluconate. ATP + 2-Dehydro-3-deoxy-D-gluconate <=> ADP + 2-Dehydro-3-deoxy-6-phospho-D-gluconate (R01541, EC 2.7.1.45). Catalysed by 2-dehydro-3-deoxygluconokinase: QQ39_00960.
5. 2-Dehydro-3-deoxy-6-phospho-D-gluconate <=> Pyruvate + D-Glyceraldehyde 3-phosphate. Reaction R05605 (QQ39_09950), as in step 4 of module M00008.

## Dissimilatory nitrate reduction, nitrate => ammonia (module M00530, partly present)
1. Nitrate => Nitrite. Nitrite + Acceptor + H2O <=> Nitrate + Reduced acceptor (R00798, EC 1.7.99.-). Catalysed by nitrate reductase (cytochrome): QQ39_13165; nitrate reductase (cytochrome), electron transfer subunit: napB (QQ39_13150). Alternatively: 2 Ferrocytochrome + Nitrate <=> 2 Ferricytochrome + Nitrite + H2O (R03071, EC 1.9.6.1). Catalysed by nitrate reductase (cytochrome): QQ39_13165.
2. Nitrite <=> Ammonia. Ammonia + 2 H2O + 6 Ferricytochrome c <=> Nitrite + 6 Ferrocytochrome c + 6 H+ (R05712, EC 1.7.2.2). Catalysed by nitrite reductase (cytochrome c-552): nrfA (QQ39_17465).

## Further reactions
* Acetyl-CoA <=> Malonyl-CoA. ATP + Acetyl-CoA + HCO3- <=> ADP + Orthophosphate + Malonyl-CoA (R00742, EC 6.4.1.2). Catalysed by acetyl-CoA carboxylase, biotin carboxylase subunit: QQ39_15530; acetyl-CoA carboxylase carboxyl transferase subunit alpha: QQ39_13955; acetyl-CoA carboxylase carboxyl transferase subunit beta: QQ39_12230; acetyl-CoA carboxylase biotin carboxyl carrier protein: QQ39_15525.
* Propenoyl-CoA <=> Propanoyl-CoA. Propanoyl-CoA + NADP+ <=> Propenoyl-CoA + NADPH + H+ (R00919, EC 1.3.1.-). Catalysed by acrylyl-CoA reductase (NADPH): QQ39_09590.
* Acetoacetyl-CoA <=> Acetyl-CoA. 2 Acetyl-CoA <=> CoA + Acetoacetyl-CoA (R00238, EC 2.3.1.9). Catalysed by acetyl-CoA C-acetyltransferase: QQ39_01770, QQ39_16030, QQ39_16145.
* 2-Hydroxymuconate <=> gamma-Oxalocrotonate (R03966, EC 5.3.2.6). Catalysed by 4-oxalocrotonate tautomerase: QQ39_10700.
* Acetaldehyde <=> Acetyl-CoA. Acetaldehyde + CoA + NAD+ <=> Acetyl-CoA + NADH + H+ (R00228, EC 1.2.1.10). Catalysed by acetaldehyde dehydrogenase / alcohol dehydrogenase: QQ39_11160.
* 2-Hydroxy-5-methyl-cis,cis-muconate <=> 2-Oxo-5-methyl-cis-muconate (R05389, EC 5.3.2.6). Catalysed by 4-oxalocrotonate tautomerase: QQ39_10700.
* Oxaloacetate + Acetyl-CoA <=> Citrate. Citrate + CoA <=> Acetyl-CoA + H2O + Oxaloacetate (R00351, EC 2.3.3.1). Catalysed by citrate synthase: gltA (QQ39_07320).
* Isocitrate <=> Oxalosuccinate. Isocitrate + NADP+ <=> Oxalosuccinate + NADPH + H+ (R01899, EC 1.1.1.42). Catalysed by isocitrate dehydrogenase: QQ39_07940.
* Oxalosuccinate <=> 2-Oxoglutarate. Oxalosuccinate <=> 2-Oxoglutarate + CO2 (R00268, EC 1.1.1.42). Catalysed by isocitrate dehydrogenase: QQ39_07940.
* 2-Oxoglutarate <=> L-Glutamate. L-Glutamate + NADP+ + H2O <=> 2-Oxoglutarate + Ammonia + NADPH + H+ (R00248, EC 1.4.1.13, 1.4.1.4). Catalysed by glutamate dehydrogenase (NADP+): QQ39_00995; glutamate synthase (NADPH) large chain: gltB (QQ39_15250); glutamate synthase (NADPH) small chain: QQ39_15255.
* 5-Oxopentanoate <=> Glutarate. 5-Oxopentanoate + NAD+ + H2O <=> Glutarate + NADH + H+ (R02401, EC 1.2.1.20). Catalysed by succinate-semialdehyde dehydrogenase / glutarate-semialdehyde dehydrogenase: gabD (QQ39_00545), QQ39_07610, gabD (QQ39_14480).
* L-Lysine <=> D-Lysine (R00460, EC 5.1.1.10). Catalysed by amino-acid racemase: QQ39_11425; amino-acid racemase: QQ39_00895.
* Delta1-Piperideine-2-carboxylate <=> L-Pipecolate. L-Pipecolate + NADP+ <=> Delta1-Piperideine-2-carboxylate + NADPH + H+ (R02203, EC 1.5.1.21). Catalysed by delta1-piperideine-2-carboxylate reductase: QQ39_16045.
* (R)-2-Hydroxyglutarate <=> 2-Oxoglutarate (R13036, EC 1.1.-.-). Catalysed by (R)-2-hydroxyglutarate dehydrogenase: QQ39_08535.
* trans-Cinnamate <=> cis-3-(3-Carboxyethenyl)-3,5-cyclohexadiene-1,2-diol. trans-Cinnamate + Oxygen + NADH + H+ <=> cis-3-(3-Carboxyethenyl)-3,5-cyclohexadiene-1,2-diol + NAD+ (R06783, EC 1.14.12.19). Catalysed by 3-phenylpropionate/trans-cinnamate dioxygenase ferredoxin reductase component: QQ39_00775.
* Acetate <=> Acetyl-CoA. ATP + Acetate + CoA <=> AMP + Diphosphate + Acetyl-CoA (R00235, EC 6.2.1.1). Catalysed by acetyl-CoA synthetase: QQ39_16580.
* CO2 <=> Formate. CO2 + Hydrogen <=> Formate (R12754, EC 1.17.98.5). Catalysed by formate dehydrogenase (hydrogenase) / hydrogen-dependent carbon dioxide reductase: QQ39_01880, QQ39_01885.
* Formate + Tetrahydrofolate <=> 10-Formyltetrahydrofolate. Tetrahydrofolate + Formate + ATP <=> ADP + Orthophosphate + 10-Formyltetrahydrofolate (R00943, EC 6.3.4.3). Catalysed by formate--tetrahydrofolate ligase: QQ39_09210.
* 10-Formyltetrahydrofolate <=> 5,10-Methenyltetrahydrofolate. 5,10-Methenyltetrahydrofolate + H2O <=> 10-Formyltetrahydrofolate + H+ (R01655, EC 3.5.4.9). Catalysed by methylenetetrahydrofolate dehydrogenase (NADP+) / methenyltetrahydrofolate cyclohydrolase: QQ39_06350.
* 5,10-Methenyltetrahydrofolate <=> 5,10-Methylenetetrahydrofolate. 5,10-Methylenetetrahydrofolate + NADP+ <=> 5,10-Methenyltetrahydrofolate + NADPH (R01220, EC 1.5.1.5). Catalysed by methylenetetrahydrofolate dehydrogenase (NADP+) / methenyltetrahydrofolate cyclohydrolase: QQ39_06350.
* 5,10-Methylenetetrahydrofolate <=> 5-Methyltetrahydrofolate. 5-Methyltetrahydrofolate + NAD+ <=> 5,10-Methylenetetrahydrofolate + NADH + H+ (R07168, EC 1.5.1.54). Catalysed by methylenetetrahydrofolate reductase (NADH): metF (QQ39_16745).
* Nicotinate <=> 6-Hydroxynicotinate. Nicotinate + H2O + 2 Ferricytochrome <=> 6-Hydroxynicotinate + 2 Ferrocytochrome + 2 H+ (R09473, EC 1.17.2.1). Catalysed by nicotinate dehydrogenase subunit A: QQ39_14990; nicotinate dehydrogenase subunit B: QQ39_14995.
* (2R)-3-Sulfolactate <=> 3-Sulfopyruvate. (2R)-3-Sulfolactate + NAD+ <=> 3-Sulfopyruvate + NADH + H+ (R07136, EC 1.1.1.37). Catalysed by malate dehydrogenase: QQ39_02305.
* L-Aspartate <=> 4-Phospho-L-aspartate. ATP + L-Aspartate <=> ADP + 4-Phospho-L-aspartate (R00480, EC 2.7.2.4). Catalysed by aspartate kinase: QQ39_15765; bifunctional aspartokinase / homoserine dehydrogenase 1: thrA (QQ39_03920); bifunctional aspartokinase / homoserine dehydrogenase 2: metL (QQ39_16750).
* 4-Phospho-L-aspartate <=> L-Aspartate 4-semialdehyde. L-Aspartate 4-semialdehyde + Orthophosphate + NADP+ <=> 4-Phospho-L-aspartate + NADPH + H+ (R02291, EC 1.2.1.11). Catalysed by aspartate-semialdehyde dehydrogenase: QQ39_01115.
* 3-Oxopropanoate <=> Acetyl-CoA. 3-Oxopropanoate + CoA + NAD+ <=> Acetyl-CoA + CO2 + NADH + H+ (R00705, EC 1.2.1.18, 1.2.1.27). Catalysed by malonate-semialdehyde dehydrogenase (acetylating) / methylmalonate-semialdehyde dehydrogenase: QQ39_01180.
* 3-Oxopropanoate <=> Acetyl-CoA. 3-Oxopropanoate + CoA + NADP+ <=> Acetyl-CoA + CO2 + NADPH + H+ (R00706, EC 1.2.1.18). Catalysed by malonate-semialdehyde dehydrogenase (acetylating) / methylmalonate-semialdehyde dehydrogenase: QQ39_01180.
* D-Fructose 6-phosphate <=> D-Fructose 1,6-bisphosphate. ATP + D-Fructose 6-phosphate <=> ADP + D-Fructose 1,6-bisphosphate (R00756, EC 2.7.1.11). Catalysed by 6-phosphofructokinase 1: QQ39_16945.
* Oxaloacetate <=> Phosphoenolpyruvate. ATP + Oxaloacetate <=> ADP + Phosphoenolpyruvate + CO2 (R00341, EC 4.1.1.49). Catalysed by phosphoenolpyruvate carboxykinase (ATP): QQ39_01350.
* (S)-Malate <=> Pyruvate + CO2. (S)-Malate + NADP+ <=> Pyruvate + CO2 + NADPH + H+ (R00216, EC 1.1.1.40). Catalysed by malate dehydrogenase (oxaloacetate-decarboxylating)(NADP+): QQ39_00510.
* Thiosulfate <=> Tetrathionate. 2 Thiosulfate + 2 Ferricytochrome c <=> Tetrathionate + 2 Ferrocytochrome c (R00029, EC 1.8.2.2). Catalysed by thiosulfate dehydrogenase: QQ39_10585.
* (Z)-But-2-ene-1,2,3-tricarboxylate <=> (2S,3R)-3-Hydroxybutane-1,2,3-tricarboxylate. (2S,3R)-3-Hydroxybutane-1,2,3-tricarboxylate <=> (Z)-But-2-ene-1,2,3-tricarboxylate + H2O (R04425, EC 4.2.1.99). Catalysed by aconitate hydratase 2 / 2-methylisocitrate dehydratase: QQ39_04625.
* Glycolate <=> Glyoxylate. Glycolate + NADP+ <=> Glyoxylate + NADPH + H+ (R00465, EC 1.1.1.79). Catalysed by glyoxylate/hydroxypyruvate/2-ketogluconate reductase: QQ39_00610.
* Glycolate <=> Glyoxylate. Glycolate + NAD+ <=> Glyoxylate + NADH + H+ (R00717, EC 1.1.1.29). Catalysed by glycerate dehydrogenase: QQ39_02540.
* Pyruvate <=> Phosphoenolpyruvate. ATP + Pyruvate <=> ADP + Phosphoenolpyruvate (R00200, EC 2.7.1.40). Catalysed by pyruvate kinase: QQ39_09375, QQ39_09970.
* Pyruvate <=> Acetyl-CoA. Pyruvate + CoA + NAD+ <=> Acetyl-CoA + CO2 + NADH + H+ (R00209, EC 1.2.1.104). Catalysed by pyruvate dehydrogenase E1 component: aceE (QQ39_04590); dihydrolipoyl dehydrogenase: QQ39_04600, QQ39_16700; pyruvate dehydrogenase E2 component (dihydrolipoyllysine-residue acetyltransferase): aceF (QQ39_04595).
* Pyruvate <=> Acetyl-CoA. Acetyl-CoA + Formate <=> CoA + Pyruvate (R00212, EC 2.3.1.54). Catalysed by formate C-acetyltransferase: QQ39_11455.
